iCdJ794_metdraw (csbl/Jenior_CdifficileGENRE_2021): Terpenoid backbone biosynthesis
Organism: Clostridioides difficile 630
13 reactions and 10 genes.
The model file names no subsystems; reactions are grouped by the subsystem or pathway that their identifiers have in BiGG, VMH, KEGG or MetaCyc, so a group may be only a fragment of its pathway.

reaction | equation | compartment | EC | gene rule | PMID
rxn04996_c: dimethyallyl diphosphate:NADP+ oxidoreductase | NADPH + H+ + 1-Hydroxy-2-methyl-2-butenyl 4-diphosphate → H2O + DMAPP + NADP | cytosol | 1.17.1.2 | 272563.8.peg.1908 | -
rxn01213_c: Dimethylallyl-diphosphate:isopentenyl-diphosphate | Isopentenyldiphosphate + DMAPP ⇌ H+ + Geranyldiphosphate + PPi | cytosol | 2.5.1.1 | 272563.8.peg.1264 | -
rxn01466_c: Geranyl-diphosphate:isopentenyl-diphosphate geranyltrans-transferase | Geranyldiphosphate + Isopentenyldiphosphate ⇌ H+ + Farnesyldiphosphate + PPi | cytosol | 2.5.1.10 | 272563.8.peg.1264 or 272563.8.peg.1264 | -
rxn01486_c: trans,trans-Farnesyl-diphosphate:isopentenyl-diphosphate farnesyltranstransferase | Farnesyldiphosphate + Isopentenyldiphosphate → H+ + Geranylgeranyl diphosphate + PPi | cytosol | 2.5.1.29 | 272563.8.peg.3425 | -
rxn09345_c: Undecaprenyl diphosphate synthase | Farnesyldiphosphate + 8 Isopentenyldiphosphate ⇌ 8 PPi + 8 H+ + Bactoprenyl diphosphate | cytosol | 2.5.1.31 | 272563.8.peg.2248 or 272563.8.peg.2889 | -
rxn03958_c: 1-Deoxy-D-xylulose-5-phosphate isomeroreductase | 2-C-methyl-D-erythritol4-phosphate + NADP ⇌ H+ + NADPH + 1-deoxy-D-xylulose5-phosphate | cytosol | 1.1.1.267 | 272563.8.peg.2243 | -
rxn08352_c: 1-hydroxy-2-methyl-2-(E)-butenyl 4-diphosphate reductase (dmpp) | H+ + NADH + 1-Hydroxy-2-methyl-2-butenyl 4-diphosphate → H2O + DMAPP + NAD | cytosol | 1.17.1.2 | 272563.8.peg.1908 | -
rxn01607_c: ATP:(R)-mevalonate 5-phosphotransferase | Mevalonic acid + ATP → ADP + H+ + 5-phosphomevalonate | cytosol | 2.7.1.36 | 272563.8.peg.1895 | -
rxn08756_c: isopentenyl-diphosphate:NAD+ oxidoreductase | H+ + NADH + 1-Hydroxy-2-methyl-2-butenyl 4-diphosphate → H2O + Isopentenyldiphosphate + NAD | cytosol | 1.17.1.2 | 272563.8.peg.1908 | -
rxn03907_c: CTP: 2-C-Methyl-D-erythritol 4-phosphate cytidylyltransferase | 2-C-methyl-D-erythritol4-phosphate + CTP ⇌ PPi + 4--cytidine5-diphospho-2-C-methyl-D-erythritol | cytosol | 2.7.7.60 | 272563.8.peg.56 | -
rxn03908_c: ATP:4-(Cytidine 5'-diphospho)-2-C-methyl-D-erythritol 2-phosphotransferase | ATP + 4--cytidine5-diphospho-2-C-methyl-D-erythritol → ADP + H+ + 2-phospho-4--cytidine5-diphospho-2-C-methyl-D-erythritol | cytosol | 2.7.1.148 | 272563.8.peg.3736 | -
rxn03910_c: 2-Phospho-4-(cytidine 5'-diphospho)-2-C-methyl-D-erythritol CMP-lyase (cyclizing) | 2-phospho-4--cytidine5-diphospho-2-C-methyl-D-erythritol ⇌ 2-C-methyl-D-erythritol2-4-cyclodiphosphate + CMP | cytosol | 4.6.1.12 | 272563.8.peg.57 | -
rxn04113_c: isopentenyl-diphosphate:NAD(P)+ oxidoreductase | NADPH + H+ + 1-Hydroxy-2-methyl-2-butenyl 4-diphosphate → H2O + Isopentenyldiphosphate + NADP | cytosol | 1.17.1.2 | 272563.8.peg.1908 | -